One subsystem of Lactobacillus casei A2-362 (Tjmoutinho/Lactobacillus), a genome-scale metabolic model of Lacticaseibacillus casei: 11 reactions and 7 genes.
The model file names no subsystems; reactions are grouped by the subsystem or pathway that their identifiers have in BiGG, VMH, KEGG or MetaCyc, so a group may be only a fragment of its pathway.

1. CoA:apo-[acyl-carrier-protein] pantetheinephosphotransferase, EC 2.7.8.-, 2.7.8.7
   CoA + apo-ACP <-> Adenosine 3-5-bisphosphate + ACP  (cytosol)
   Genes: 1051653_._3_._peg_._2532

2. ATP:pantothenate 4'-phosphotransferase, EC 2.7.1.33
   ATP + PAN <-> ADP + H+ + 4-phosphopantothenate  (cytosol)
   Genes: 1051653_._3_._peg_._2088 or 1051653_._3_._peg_._2088

3. (R)-4'-Phosphopantothenate:L-cysteine ligase, EC 6.3.2.5
   CTP + L-Cysteine + 4-phosphopantothenate -> PPi + CMP + 2 H+ + (R)-4'-Phosphopantothenoyl-L-cysteine  (cytosol)
   Genes: 1051653_._3_._peg_._1738

4. ATP:pantothenate 4'-phosphotransferase, EC 2.7.1.33
   ATP + N-Pantothenoylcysteine <-> ADP + H+ + (R)-4'-Phosphopantothenoyl-L-cysteine  (cytosol)
   Genes: 1051653_._3_._peg_._2088

5. N-[(R)-4'-Phosphopantothenoyl]-L-cysteine carboxy-lyase, EC 4.1.1.36
   H+ + (R)-4'-Phosphopantothenoyl-L-cysteine -> CO2 + Phosphopantetheine  (cytosol)
   Genes: 1051653_._3_._peg_._1738 and 1051653_._3_._peg_._1738

6. ATP:pantetheine-4'-phosphate adenylyltransferase, EC 2.7.7.3
   ATP + Phosphopantetheine <-> PPi + Dephospho-CoA  (cytosol)
   Genes: 1051653_._3_._peg_._1389

7. ATP:dephospho-CoA 3'-phosphotransferase, EC 2.7.1.24
   ATP + Dephospho-CoA -> ADP + CoA + H+  (cytosol)
   Genes: 1051653_._3_._peg_._1822

8. ATP:pantothenate 4'-phosphotransferase, EC 2.7.1.33, 2.7.1.34
   ATP + Pantetheine <-> ADP + H+ + Phosphopantetheine  (cytosol)
   Genes: 1051653_._3_._peg_._2088

9. (R)-4'-Phosphopantothenate:L-cysteine ligase, EC 6.3.2.5, 6.3.2.51
   ATP + L-Cysteine + 4-phosphopantothenate -> PPi + AMP + 2 H+ + (R)-4'-Phosphopantothenoyl-L-cysteine  (cytosol)
   Genes: 1051653_._3_._peg_._1738

10. (R)-Pantoate:NADP+ 2-oxidoreductase, EC 1.1.1.169
   NADP + Pantoate <-> NADPH + H+ + 2-Dehydropantoate  (cytosol)
   Genes: 1051653_._3_._peg_._1515 or 1051653_._3_._peg_._1515

11. 5,10-Methylenetetrahydrofolate:3-methyl-2-oxobutanoate hydroxymethyltransferase, EC 2.1.2.11
   H2O + 3-Methyl-2-oxobutanoate + 5-10-Methylenetetrahydrofolate <-> Tetrahydrofolate + 2-Dehydropantoate  (cytosol)
   Genes: 1051653_._3_._peg_._1896

Genes: 1051653_._3_._peg_._1738, 1051653_._3_._peg_._1822, 1051653_._3_._peg_._1389, 1051653_._3_._peg_._2532, 1051653_._3_._peg_._2088, 1051653_._3_._peg_._1515, 1051653_._3_._peg_._1896

Subsystem: Pantothenate and CoA biosynthesis